AGORA2 Streptococcus agalactiae GB00975: Xenobiotics metabolism
Organism: Streptococcus agalactiae GB00975
27 reactions and 21 genes.

- Aldophosphamide + H+ + NADH <=> Alcophosphamide + NAD+ in the cytosol. alcophosphamide:NAD+ oxidoreductase, encoded by QOR44_RS07990 or SAG0374_RS115900 or SAG0374_RS115895.
- H2O + NAD+ + o-Formylbenzoic acid <=> 2 H+ + NADH + Phthalate in the cytosol. 2-carboxybenzaldehyde dehydrogenase, encoded by SAG0374_RS112095 or WP_000542443.1.
- Cyanohydrin <=> hydrogen cyanide + Ketone in the cytosol. Cyanohydrin benzaldehyde-lyase, encoded by WP_001089770.1.
- cis-3-Chloro-2-propene-1-ol + NAD+ <=> cis-3-Chloroallyl aldehyde + H+ + NADH in the cytosol. cis-3-Chloro-2-propene-1-ol:NAD+ oxidoreductase, encoded by SAG0374_RS115895 or SAG0374_RS115900 or QOR44_RS07990.
- Cyclopropylmelamine + H2O + H+ <=> N-Cyclopropylammeline + Ammonium in the cytosol. Cyromazine hydrolase, encoded by SAG0374_RS113585.
- N-Cyclopropylammeline + H2O + H+ <=> N-Cyclopropylammelide + Ammonium in the cytosol. N-Cyclopropylammeline Hydrolase, encoded by SAG0374_RS113585.
- N-Cyclopropylammelide + H2O + H+ <=> Cyanuric acid + Cyclopropylamine in the cytosol. N-Cyclopropylammelide Hydrolase, encoded by SAG0374_RS113585.
- Dichloromethane + H2O <=> 2 Hydrochloric Acid + formaldehyde in the cytosol. Dichloromethane chloride-lyase (chloride-hydrolysing), encoded by WP_000149079.1 or SAG0374_RS117280.
- formaldehyde + Mycothiol + NAD+ <=> H+ + NADH + S-Formylmycothiol in the cytosol. formaldehyde:NAD+ oxidoreductase (mycothiol-formylating), encoded by WP_000542443.1 or SAG0374_RS112095.
- 5-Deoxy-5-fluorocytidine + H2O + H+ <=> 5-Deoxy-5-fluorouridine + Ammonium in the cytosol. 5-deoxy-5-fluorocytidine aminohydrolase, encoded by SAG0374_RS118455.
- N-Formimino-L-aspartate <=> H2O + Imidazolone acetate in the cytosol. N-Formimino-L-aspartate hydroxylase, encoded by SAG0374_RS119100.
- 5-Fluorouracil + H+ + 5-Phospho-alpha-D-ribose 1-diphosphate <=> 5-Fluorouridine monophosphate + Diphosphate in the cytosol. 5-fluorouridine monophosphate:diphosphate phospho-alpha-D-ribosyl-transferase, encoded by WP_000638884.1 or SAG0374_RS115755.
- epsilon-Caprolactam + H2O <=> 6-Aminohexanoate in the cytosol. 2-Hydroxy-cyclohexan-1-one amidohydrolase, encoded by SAG0374_RS119100.
- Chloral Hydrate + H+ + NADH => Trichloroethanol + H2O + NAD+ in the cytosol. Trichloroethanol:NAD+ Oxidoreductase (EC 1.1.1.1), encoded by SAG0374_RS115900 or QOR44_RS07990 or SAG0374_RS115895. KEGG R07105.
- 2-Hydroxy-4-hydroxymethyl-benzaldehyde + H2O + NAD+ <=> 4-Hydroxymethylsalicylate + 2 H+ + NADH in the cytosol. 4-Hydroxymethylsalicylaldehyde: NAD+ Oxidoreductase, encoded by WP_000542443.1 or SAG0374_RS112095.
- 1-Hydroxy-2-naphthaldehyde + H2O + NAD+ <=> 1-Hydroxy-2-naphthoate + 2 H+ + NADH in the cytosol. 1-Hydroxy-2-naphthaldehyde: NAD+ Oxidoreductase, encoded by WP_000542443.1 or SAG0374_RS112095.
- 4-Hydroxy-5-phenyltetrahydro-1,3-oxazin-2-one + NAD+ <=> 5-Phenyl-1,3-oxazinane-2,4-dione + H+ + NADH in the cytosol. 4-hydroxy-5-phenyltetrahydro-1,3-oxazin-2-one:NAD+ oxidoreductase, encoded by SAG0374_RS115900 or QOR44_RS07990 or SAG0374_RS115895.
- ATP + Deoxy-5-methylcytidylate <=> 5-Methyldeoxycytidine diphosphate + ADP in the cytosol. ATP:5-methyldeoxycytidine-5-phosphate phosphotransferase, encoded by pyrH.
- H2O + 2-Hydroxy-3-methylbenzaldehyde + NAD+ <=> 3-Methylsalicylate + 2 H+ + NADH in the cytosol. 3-Methylsalicylaldehyde: NAD+ Oxidoreductase, encoded by WP_000542443.1 or SAG0374_RS112095.
- 1-Naphthaldehyde + H2O + NAD+ <=> alpha-Naphthoic acid + 2 H+ + NADH in the cytosol. 1-Naphthaldehyde: NAD+ Oxidoreductase, encoded by SAG0374_RS112095 or WP_000542443.1.
- 2-Naphthaldehyde + H2O + NAD+ <=> beta-Naphthoic acid + 2 H+ + NADH in the cytosol. 2-Naphthaldehyde: NAD+ Oxidoreductase, encoded by SAG0374_RS112095 or WP_000542443.1.
- 2-Phenyl-1,3-propanediol monocarbamate + NAD+ <=> 3-Carbamoyl-2-phenylpropionaldehyde + H+ + NADH in the cytosol. 2-phenyl-1,3-propanediol monocarbamate:NAD+ oxidoreductase, encoded by SAG0374_RS115895 or QOR44_RS07990 or SAG0374_RS115900.
- ATP + Streptomycin <=> ADP + Streptomycin 6-phosphate in the cytosol. ATP:streptomycin 6-phosphotransferase, encoded by QOR44_RS08895 or SAG0374_RS119330.
- H2O + Triacetate lactone <=> Triacetate in the cytosol. Triacetolactone lactonohydrolase, encoded by SAG0374_RS115830.
- NAD+ + trans-3-Chloro-2-propene-1-ol <=> H+ + NADH + trans-3-Chloroallyl aldehyde in the cytosol. trans-3-Chloro-2-propene-1-ol:NAD+ oxidoreductase, encoded by SAG0374_RS115900 or QOR44_RS07990 or SAG0374_RS115895.
- 6-Thioinosine 5-monophosphate + H2O + NAD+ <=> 6-Thioxanthine 5-monophosphate + H+ + NADH in the cytosol. 6-thioinosine 5-monophosphate:NAD+ oxidoreductase, encoded by guaB.
- ATP + Viomycin <=> ADP + H+ + O-Phosphoviomycin in the cytosol. ATP:viomycin O-phosphotransferase, encoded by SAG0374_RS116780 or WP_000833762.1 or WP_000744288.1.